1352.8996 (emmamglass/Bacterial_Pathogens_GENRE_Database): Tryptophan metabolism
Organism: Enterococcus faecium
6 reactions and 6 genes.
The model file names no subsystems; reactions are grouped by the subsystem or pathway that their identifiers have in BiGG, VMH, KEGG or MetaCyc, so a group may be only a fragment of its pathway.
Gene identifiers with a prefix, such as lrs:PX52LOC_03170, appear to be sequence matches in KEGG and can belong to other species.

1. Arylformamidase, EC 3.5.1.9
   N-Formylkynurenine + H2O <-> Formate + L-Kynurenine + H+  (cytosol)
   Genes: lrs:PX52LOC_03170

2. Aryl-formylamine amidohydrolase, EC 3.5.1.9
   5-Hydroxy-N-formylkynurenine + H2O <-> 5-Hydroxykynurenine + Formate + H+  (cytosol)
   Genes: lrs:PX52LOC_03170

3. N-Formylanthranilate amidohydrolase, EC 3.5.1.9
   Formylanthranilate + H2O <-> Formate + H+ + Anthranilate  (cytosol)
   Genes: lrs:PX52LOC_03170

4. Indole Acetamide Hydrolase, EC 3.5.1.4
   Indole-3-acetamide + H2O -> Indoleacetate + NH3  (cytosol)
   Genes: vei:Veis_0353 or lagg:B0E33_10030 or efc:EFAU004_00894

5. Hydorogen-peroxide:hydrogen-peroxide oxidoreductase, EC 1.11.1.21, 1.11.1.6
   2 3-Hydroxyanthranilate + 4 O2 -> 2 O2- + Cinnavalininate + 2 H2O2 + 2 H+  (cytosol)
   Genes: rsa:RSal33209_0845

6. Acetyl-CoA:aralkylamine N-acetyltransferase, EC 2.3.1.87
   Serotonin + Acetyl-CoA -> N-Acetylserotonin + CoA + H+  (cytosol)
   Genes: sff:FOB90_08355

Genes: lrs:PX52LOC_03170, vei:Veis_0353, lagg:B0E33_10030, efc:EFAU004_00894, rsa:RSal33209_0845, sff:FOB90_08355